Fatty acid biosynthesis in Salinibacter ruber (strain M8)
Subsystem of Path2Models BMID000000140285, a genome-scale metabolic model of Salinibacter ruber (strain M8). It holds 36 reactions and 18 genes.
The model assigns no subsystems; reactions are grouped by the KEGG pathway of their KEGG reaction, so a group may be only a fragment of its pathway. Arrows are two-way because the pipeline did not curate directions.

1. R07765, EC 1.3.1.93
   H(+) + NADH(2-) + (2E)-Octadecenoyl-[acp] ⇌ Octadecanoyl-[acyl-carrier protein] + NAD(+)  (intracellular)
   Genes: SRM_00615
   KEGG R07765

2. Hexadecanoyl-[acyl-carrier protein]:malonyl-CoA C-acyltransferase(decarboxylating, oxoacyl- and enoyl-reducing), EC 1.3.1.9, 2.3.1.86
   H(+) + NADH(2-) + trans-Hexadec-2-enoyl-[acp] ⇌ NAD(+) + palmitoyl-[acyl-carrier protein]  (intracellular)
   Genes: SRM_00615
   KEGG R04969

3. R07762, EC 2.3.1.179, 2.3.1.199, 2.3.1.41
   CO(2) + 3-Oxostearoyl-[acp] + holo-[acyl-carrier protein] ⇌ carboxyacetyl-[acyl-carrier protein] + palmitoyl-[acyl-carrier protein]  (intracellular)
   Genes: SRM_02949 or SRM_02964
   KEGG R07762

4. Hexadecanoyl-[acyl-carrier protein:malonyl-CoA C-acyltransferase(decarboxylating, oxoacyl- and enoyl-reducing and thioester-hydrolysing), EC 1.3.1.10, 2.3.1.85
   H(+) + trans-Hexadec-2-enoyl-[acp] + NADPH ⇌ NADP(+) + palmitoyl-[acyl-carrier protein]  (intracellular)
   Genes: SRM_00615
   KEGG R04970

5. R07763, EC 1.1.1.100
   H(+) + 3-Oxostearoyl-[acp] + NADPH ⇌ 3-Hydroxyoctadecanoyl-[acp] + NADP(+)  (intracellular)
   Genes: SRM_00043 or SRM_00912 or SRM_01141 or SRM_01333
   KEGG R07763

6. (3R)-3-Hydroxypalmitoyl-[acyl-carrier-protein]:NADP+ oxidoreductase, EC 1.1.1.100, 2.3.1.85, 2.3.1.86
   H(+) + 3-oxopalmitoyl-[acyl-carrier protein] + NADPH ⇌ (3R)-3-Hydroxypalmitoyl-[acyl-carrier protein] + NADP(+)  (intracellular)
   Genes: SRM_00043 or SRM_00912 or SRM_01141 or SRM_01333
   KEGG R04543

7. (3R)-3-Hydroxytetradecanoyl-[acyl-carrier-protein]:NADP+ oxidoreductase, EC 1.1.1.100, 2.3.1.85, 2.3.1.86
   H(+) + 3-Oxotetradecanoyl-[acp] + NADPH ⇌ (3R)-3-Hydroxytetradecanoyl-[acyl-carrier protein] + NADP(+)  (intracellular)
   Genes: SRM_00043 or SRM_00912 or SRM_01141 or SRM_01333
   KEGG R04566

8. (3R)-3-Hydroxydodecanoyl-[acyl-carrier-protein]:NADP+ oxidoreductase, EC 1.1.1.100, 2.3.1.85, 2.3.1.86
   H(+) + 3-Oxododecanoyl-[acp] + NADPH ⇌ (R)-3-Hydroxydodecanoyl-[acp] + NADP(+)  (intracellular)
   Genes: SRM_00043 or SRM_00912 or SRM_01141 or SRM_01333
   KEGG R04964

9. (3R)-3-Hydroxydecanoyl-[acyl-carrier-protein]:NADP+ oxidoreductase, EC 1.1.1.100, 2.3.1.85, 2.3.1.86
   H(+) + 3-Oxodecanoyl-[acp] + NADPH ⇌ (3R)-3-Hydroxydecanoyl-[acyl-carrier protein] + NADP(+)  (intracellular)
   Genes: SRM_00043 or SRM_00912 or SRM_01141 or SRM_01333
   KEGG R04534

10. (3R)-3-Hydroxyoctanoyl-[acyl-carrier-protein]:NADP+ oxidoreductase, EC 1.1.1.100, 2.3.1.85, 2.3.1.86
   H(+) + 3-Oxooctanoyl-[acp] + NADPH ⇌ (3R)-3-Hydroxyoctanoyl-[acyl-carrier protein] + NADP(+)  (intracellular)
   Genes: SRM_00043 or SRM_00912 or SRM_01141 or SRM_01333
   KEGG R04536

11. (3R)-3-Hydroxyhexanoyl-[acyl-carrier-protein]:NADP+ oxidoreductase, EC 1.1.1.100, 2.3.1.85, 2.3.1.86
   H(+) + 3-Oxohexanoyl-[acp] + NADPH ⇌ (R)-3-Hydroxyhexanoyl-[acp] + NADP(+)  (intracellular)
   Genes: SRM_00043 or SRM_00912 or SRM_01141 or SRM_01333
   KEGG R04953

12. (3R)-3-Hydroxybutanoyl-[acyl-carrier protein]:NADP+ oxidoreductase, EC 1.1.1.100, 2.3.1.85, 2.3.1.86
   H(+) + acetoacetyl-[acyl-carrier protein] + NADPH ⇌ NADP(+) + (3R)-3-Hydroxybutanoyl-[acyl-carrier protein]  (intracellular)
   Genes: SRM_00043 or SRM_00912 or SRM_01141 or SRM_01333
   KEGG R04533

13. Tetradecanoyl-[acyl-carrier protein]:malonyl-CoA C-acyltransferase(decarboxylating, oxoacyl- and enoyl-reducing and thioester-hydrolysing), EC 1.3.1.10, 2.3.1.85
   H(+) + trans-Tetradec-2-enoyl-[acp] + NADPH ⇌ NADP(+) + myristoyl-[acyl-carrier protein]  (intracellular)
   Genes: SRM_00615
   KEGG R04967

14. Tetradecanoyl-[acyl-carrier protein]:malonyl-[acyl-carrier-protein] C-acyltransferase (decarboxylating), EC 2.3.1.179, 2.3.1.180, 2.3.1.41, 2.3.1.85, 2.3.1.86
   CO(2) + 3-oxopalmitoyl-[acyl-carrier protein] + holo-[acyl-carrier protein] ⇌ carboxyacetyl-[acyl-carrier protein] + myristoyl-[acyl-carrier protein]  (intracellular)
   Genes: SRM_02949 or SRM_02964
   KEGG R04968

15. Acyl-[acyl-carrier-protein]:malonyl-[acyl-carrier-protein] C-acyltransferase (decarboxylating), EC 2.3.1.179, 2.3.1.180, 2.3.1.41, 2.3.1.85, 2.3.1.86
   acetyl-[acyl-carrier protein] + carboxyacetyl-[acyl-carrier protein] ⇌ acetoacetyl-[acyl-carrier protein] + CO(2) + holo-[acyl-carrier protein]  (intracellular)
   Genes: SRM_00040 or SRM_02949 or SRM_02964
   KEGG R04355

16. acetyl-CoA:[acyl-carrier-protein] S-acetyltransferase, EC 2.3.1.179, 2.3.1.180, 2.3.1.38, 2.3.1.41, 2.3.1.85, 2.3.1.86
   CoA + acetyl-[acyl-carrier protein] ⇌ acetyl-CoA(4-) + holo-[acyl-carrier protein]  (intracellular)
   Genes: SRM_00040
   KEGG R01624

17. dodecanoyl-[acyl-carrier-protein]:malonyl-[acyl-carrier-protein] C-acyltransferase (decarboxylating), EC 2.3.1.179, 2.3.1.180, 2.3.1.41, 2.3.1.85, 2.3.1.86
   CO(2) + 3-Oxotetradecanoyl-[acp] + holo-[acyl-carrier protein] ⇌ carboxyacetyl-[acyl-carrier protein] + a dodecanoyl-[acp]  (intracellular)
   Genes: SRM_02949 or SRM_02964
   KEGG R04726

18. Dodecanoyl-[acyl-carrier protein]:malonyl-CoA C-acyltransferase(decarboxylating, oxoacyl- and enoyl-reducing), EC 1.3.1.9, 2.3.1.86
   H(+) + NADH(2-) + trans-Dodec-2-enoyl-[acp] ⇌ a dodecanoyl-[acp] + NAD(+)  (intracellular)
   Genes: SRM_00615
   KEGG R04724

19. Dodecanoyl-[acyl-carrier protein]: malonyl-CoA C-acyltransferase(decarboxylating, oxoacyl- and enoyl-reducing and thioester-hydrolysing), EC 1.3.1.10, 2.3.1.85
   H(+) + trans-Dodec-2-enoyl-[acp] + NADPH ⇌ NADP(+) + a dodecanoyl-[acp]  (intracellular)
   Genes: SRM_00615
   KEGG R04725

20. Dodecanoyl-[acyl-carrier-protein] hydrolase, EC 3.1.2.14, 3.1.2.21
   H2O + a dodecanoyl-[acp] ⇌ H(+) + laurate + holo-[acyl-carrier protein]  (intracellular)
   KEGG R04014

21. Decanoyl-[acyl-carrier protein]:malonyl-[acyl-carrier-protein] C-acyltransferase (decarboxylating), EC 2.3.1.179, 2.3.1.180, 2.3.1.41, 2.3.1.85, 2.3.1.86
   CO(2) + 3-Oxododecanoyl-[acp] + holo-[acyl-carrier protein] ⇌ decanoyl-[acyl-carrier protein] + carboxyacetyl-[acyl-carrier protein]  (intracellular)
   Genes: SRM_02949 or SRM_02964
   KEGG R04963

22. Decanoyl-[acyl-carrier protein]:malonyl-CoA C-acyltransferase(decarboxylating, oxoacyl- and enoyl-reducing), EC 1.3.1.9, 2.3.1.86
   H(+) + NADH(2-) + trans-Dec-2-enoyl-[acp] ⇌ decanoyl-[acyl-carrier protein] + NAD(+)  (intracellular)
   Genes: SRM_00615
   KEGG R04961

23. Decanoyl-[acyl-carrier protein]:malonyl-CoA C-acyltransferase(decarboxylating, oxoacyl- and enoyl-reducing and thioester-hydrolysing), EC 1.3.1.10, 2.3.1.85
   H(+) + trans-Dec-2-enoyl-[acp] + NADPH ⇌ decanoyl-[acyl-carrier protein] + NADP(+)  (intracellular)
   Genes: SRM_00615
   KEGG R04962

24. Octanoyl-[acyl-carrier protein]:malonyl-CoA C-acyltransferase(decarboxylating, oxoacyl- and enoyl-reducing and thioester-hydrolysing), EC 1.3.1.10, 2.3.1.85
   H(+) + trans-Oct-2-enoyl-[acp] + NADPH ⇌ NADP(+) + octanoyl-[acyl-carrier protein]  (intracellular)
   Genes: SRM_00615
   KEGG R04959

25. Hexanoyl-[acyl-carrier protein]:oxoacyl- and enoyl-reducing and thioester-hydrolysing), EC 1.3.1.10, 2.3.1.85
   H(+) + trans-Hex-2-enoyl-[acp] + NADPH ⇌ Hexanoyl-[acp] + NADP(+)  (intracellular)
   Genes: SRM_00615
   KEGG R04956

26. hexanoyl-[acyl-carrier protein]:malonyl-[acyl-carrier-protein] C-acyltransferase (decarboxylating), EC 2.3.1.179, 2.3.1.180, 2.3.1.41, 2.3.1.85, 2.3.1.86
   CO(2) + 3-Oxooctanoyl-[acp] + holo-[acyl-carrier protein] ⇌ carboxyacetyl-[acyl-carrier protein] + Hexanoyl-[acp]  (intracellular)
   Genes: SRM_02949 or SRM_02964
   KEGG R04957

27. Hexanoyl-[acyl-carrier protein]:malonyl-CoA C-acyltransferase(decarboxylating, oxoacyl- and enoyl-reducing), EC 1.3.1.9, 2.3.1.86
   H(+) + NADH(2-) + trans-Hex-2-enoyl-[acp] ⇌ Hexanoyl-[acp] + NAD(+)  (intracellular)
   Genes: SRM_00615
   KEGG R04955

28. Tetradecanoyl-[acyl-carrier protein]:malonyl-CoA C-acyltransferase(decarboxylating, oxoacyl- and enoyl-reducing), EC 1.3.1.9, 2.3.1.86
   H(+) + NADH(2-) + trans-Tetradec-2-enoyl-[acp] ⇌ myristoyl-[acyl-carrier protein] + NAD(+)  (intracellular)
   Genes: SRM_00615
   KEGG R04966

29. Octanoyl-[acyl-carrier protein]:malonyl-CoA C-acyltransferase(decarboxylating, oxoacyl- and enoyl-reducing), EC 1.3.1.9, 2.3.1.86
   H(+) + NADH(2-) + trans-Oct-2-enoyl-[acp] ⇌ NAD(+) + octanoyl-[acyl-carrier protein]  (intracellular)
   Genes: SRM_00615
   KEGG R04958

30. Butyryl-[acyl-carrier protein]:malonyl-CoA C-acyltransferase(decarboxylating, oxoacyl- and enoyl-reducing), EC 1.3.1.9, 2.3.1.86
   H(+) + NADH(2-) + But-2-enoyl-[acyl-carrier protein] ⇌ Butyryl-[acp] + NAD(+)  (intracellular)
   Genes: SRM_00615
   KEGG R04429

31. butyryl-[acyl-carrier protein]:malonyl-[acyl-carrier-protein] C-acyltransferase (decarboxylating), EC 2.3.1.179, 2.3.1.180, 2.3.1.41, 2.3.1.85, 2.3.1.86
   CO(2) + 3-Oxohexanoyl-[acp] + holo-[acyl-carrier protein] ⇌ carboxyacetyl-[acyl-carrier protein] + Butyryl-[acp]  (intracellular)
   Genes: SRM_02949 or SRM_02964
   KEGG R04952

32. Butyryl-[acyl-carrier protein]:malonyl-CoA C-acyltransferase(decarboxylating, oxoacyl- and enoyl-reducing and thioester-hydrolysing), EC 1.3.1.10
   H(+) + But-2-enoyl-[acyl-carrier protein] + NADPH ⇌ Butyryl-[acp] + NADP(+)  (intracellular)
   Genes: SRM_00615
   KEGG R04430

33. Octanoyl-[acyl-carrier protein]:malonyl-[acyl-carrier-protein] C-acyltransferase (decarboxylating), EC 2.3.1.179, 2.3.1.180, 2.3.1.41, 2.3.1.85, 2.3.1.86
   CO(2) + 3-Oxodecanoyl-[acp] + holo-[acyl-carrier protein] ⇌ carboxyacetyl-[acyl-carrier protein] + octanoyl-[acyl-carrier protein]  (intracellular)
   Genes: SRM_02949 or SRM_02964
   KEGG R04960

34. Malonyl-CoA:[acyl-carrier-protein] S-malonyltransferase, EC 2.3.1.0, 2.3.1.39, 2.3.1.85, 2.3.1.86
   CoA + carboxyacetyl-[acyl-carrier protein] ⇌ malonyl-CoA(5-) + holo-[acyl-carrier protein]  (intracellular)
   Genes: SRM_00041
   KEGG R01626

35. Acetyl-CoA:carbon-dioxide ligase (ADP-forming), EC 6.4.1.2
   H(+) + malonyl-CoA(5-) + ADP + phosphate ⇌ acetyl-CoA(4-) + ATP + bicarbonate  (intracellular)
   Genes: SRM_01129 or SRM_01131 or SRM_01335 or SRM_02569
   KEGG R00742

36. Palmitate:CoA ligase (AMP-forming), EC 6.2.1.12, 6.2.1.3
   diphosphate(3-) + AMP + palmitoyl-CoA ⇌ palmitate + CoA + ATP  (intracellular)
   Genes: SRM_01397 or SRM_02599 or MetaCyc_GCIK_2327_MONOMER or MetaCyc_GCIK_2328_MONOMER or MetaCyc_GCIK_2577_MONOMER
   KEGG R01280